Phenylalanine, tyrosine and tryptophan biosynthesis in Enterococcus faecalis D32
Subsystem of Path2Models BMID000000142199, a genome-scale metabolic model of Enterococcus faecalis D32. It holds 13 reactions and 9 genes.
The model assigns no subsystems; reactions are grouped by the KEGG pathway of their KEGG reaction, so a group may be only a fragment of its pathway. Arrows are two-way because the pipeline did not curate directions.

1. Phosphoenolpyruvate:D-erythrose-4-phosphate C-(1-carboxyvinyl)transferase (phosphate hydrolysing, 2-carboxy-2-oxoethyl-forming), EC 2.5.1.54, 4.1.2.15
   H2O + D-erythrose 4-phosphate(2-) + phosphoenolpyruvate <=> 7-phospho-2-dehydro-3-deoxy-D-arabino-heptonate + phosphate  (intracellular)
   Genes: EFD32_1305

2. 2-Dehydro-3-deoxy-D-arabino-heptonate 7-phosphate phosphate-lyase (cyclyzing), EC 4.2.3.4, 4.6.1.3
   (-)-3-dehydroquinate + phosphate <=> 7-phospho-2-dehydro-3-deoxy-D-arabino-heptonate  (intracellular)
   Genes: EFD32_1306

3. 5-O-(1-Carboxyvinyl)-3-phosphoshikimate phosphate-lyase (chorismate-forming), EC 4.2.3.5
   chorismate(2-) + phosphate <=> 5-O-(1-carboxylatovinyl)-3-phosphonatoshikimate  (intracellular)
   Genes: EFD32_1307

4. Phosphoenolpyruvate:3-phosphoshikimate 5-O-(1-carboxyvinyl)-transferase, EC 2.5.1.19
   3-phosphoshikimate + phosphoenolpyruvate <=> 5-O-(1-carboxylatovinyl)-3-phosphonatoshikimate + phosphate  (intracellular)
   Genes: EFD32_1309

5. L-arogenate hydro-lyase (decarboxylating; L-phenylalanine-forming), EC 4.2.1.51, 4.2.1.91
   H(+) + L-arogenate(1-) <=> CO(2) + H2O + L-phenylalanine  (intracellular)
   Genes: EFD32_1311

6. prephenate hydro-lyase (decarboxylating; phenylpyruvate-forming), EC 1.3.1.12, 4.2.1.51, 4.2.1.91
   H(+) + prephenate <=> CO(2) + H2O + keto-phenylpyruvate  (intracellular)
   Genes: EFD32_1311

7. Prephenate:NAD+ oxidoreductase(decarboxylating), EC 1.3.1.12, 1.3.1.43, 1.3.1.52
   prephenate + NAD(+) <=> NADH(2-) + CO(2) + 3-(4-hydroxyphenyl)pyruvate  (intracellular)
   Genes: EFD32_1308

8. Prephenate:NADP+ oxidoreductase(decarboxylating), EC 1.3.1.13, 1.3.1.43
   CO(2) + 3-(4-hydroxyphenyl)pyruvate + NADPH <=> NADP(+) + prephenate  (intracellular)
   Genes: EFD32_1308

9. Shikimate:NADP+ 3-oxidoreductase, EC 1.1.1.25, 1.1.1.282
   H(+) + NADPH + 3-Dehydroshikimate <=> NADP(+) + shikimate  (intracellular)
   Genes: EFD32_1304

10. ATP:shikimate 3-phosphotransferase, EC 2.7.1.71
   H(+) + 3-phosphoshikimate + ADP <=> ATP + shikimate  (intracellular)
   Genes: EFD32_1310

11. Shikimate:pyrroloquinoline-quinone 3-oxidoreductase, EC 1.1.5.8, 1.1.99.25
   3-Dehydroshikimate + pyrroloquinoline quinol(3-) <=> pyrroloquinoline quinone + shikimate  (intracellular)
   Genes: EFD32_1304

12. shikimate:NAD+ 3-oxidoreductase, EC 1.1.1.-, 1.1.1.25, 1.1.1.282
   H(+) + NADH(2-) + 3-Dehydroshikimate <=> shikimate + NAD(+)  (intracellular)
   Genes: EFD32_1304

13. 3-Dehydroquinate hydro-lyase, EC 4.2.1.10
   H2O + 3-Dehydroshikimate <=> (-)-3-dehydroquinate  (intracellular)
   Genes: EFD32_1464

Genes: EFD32_1305, EFD32_1307, EFD32_1311, EFD32_1308, EFD32_1309, EFD32_1310, EFD32_1304, EFD32_1464, EFD32_1306